One subsystem of iCBI665 (maranasgroup/iCTH669), a genome-scale metabolic model of an organism or community that the file does not name: 9 reactions and 12 genes.
The model file names no subsystems; reactions are grouped by the subsystem or pathway that their identifiers have in BiGG, VMH, KEGG or MetaCyc, so a group may be only a fragment of its pathway.

1. Aspartate kinase, EC 2.7.2.4
   L Aspartate + ATP => 4 Phospho L aspartate + ADP  (cytosol_0)
   Genes: CLO1313_RS04480_CDS_1
   Rhea 23776, 23777, 23778, 23779; KEGG R00480; MetaNetX MNXR861

2. Aspartate-semialdehyde dehydrogenase, EC 1.2.1.11
   L Aspartate4 semialdehyde + NADP + Phosphate <=> 4 Phospho L aspartate + H plus + NADPH  (cytosol_0)
   Genes: CLO1313_RS06375_CDS_1
   Rhea 24284, 24285, 24286, 24287; KEGG R02291; MetaNetX MNXR832

3. Diaminopimelate decarboxylase, EC 4.1.1.20
   meso 2 6 Diaminopimelate + H plus => CO2 + L Lysine  (cytosol_0)
   Genes: CLO1313_RS07770_CDS_1
   Rhea 15101, 15102, 15103, 15104; KEGG R00451; MetaNetX MNXR1430

4. Lysine decarboxylase, EC 4.1.1.18
   H plus + L Lysine => Cadaverine + CO2  (cytosol_0)
   Genes: CLO1313_RS13160_CDS_1 or CLO1313_RS14055_CDS_1
   KEGG R00462

5. Dihydrodipicolinate reductase (NADPH), EC 1.3.1.26
   NADP + tetrahydrodipicolinate <=> Dihydrodipicolinate + H plus + NADPH  (cytosol_0)
   Genes: CLO1313_RS06365_CDS_1 or CLO1313_RS05540_CDS_1
   Rhea 24344, 24345, 24346, 24347; KEGG R04199; MetaNetX MNXR1556

6. Diaminopimelate epimerase, EC 5.1.1.7
   LL 2 6 Diaminopimelate <=> meso 2 6 Diaminopimelate  (cytosol_0)
   Genes: CLO1313_RS03355_CDS_1
   Rhea 15393, 15394, 15395, 15396; KEGG R02735; MetaNetX MNXR1432

7. Succinyldiaminopimelate transaminase, EC 2.6.1.17
   2 Oxoglutarate + N Succinyl L 2 6 diaminopimelate <=> L Glutamate + N Succinyl L 2 amino 6 oxopimelate  (cytosol_0)
   Genes: CLO1313_RS01930_CDS_1 or CLO1313_RS12990_CDS_1
   Rhea 11960, 11961, 11962, 11963; KEGG R04475; MetaNetX MNXR32377

8. Homoserine kinase, EC 2.7.1.39
   ATP + L Homoserine => ADP + H plus + O Phospho L homoserine  (cytosol_0)
   Genes: CLO1313_RS04935_CDS_1
   KEGG R01771

9. Threonine synthase, EC 4.2.3.1
   H2O + O Phospho L homoserine => Phosphate + L Threonine  (cytosol_0)
   Genes: CLO1313_RS04450_CDS_1
   Rhea 10840, 10841, 10842, 10843; KEGG R01466; MetaNetX MNXR5064

Subsystem: Threonine and Lysine Metabolism